One subsystem of gapfilled_cpd00067_c0 (C-CoMP-STC/GEM-mit1002), a genome-scale metabolic model of an organism or community that the file does not name: 9 reactions and 6 genes.
The model file names no subsystems; reactions are grouped by the subsystem or pathway that their identifiers have in BiGG, VMH, KEGG or MetaCyc, so a group may be only a fragment of its pathway.

reaction | equation | compartment | EC | gene rule | PMID
D-ribulose 5-phosphate formate-lyase (L-3,4-dihydroxybutan-2-one 4-phosphate-forming) | D-Ribulose5-phosphate => Formate + H+ + 3-4-dihydroxy-2-butanone4-phosphate | cytosol | 4.1.99.12 | 2608 | -
5-amino-6-(D-ribitylamino)uracil butanedionetransferase | 4--1-D-Ribitylamino-5-aminouracil + 3-4-dihydroxy-2-butanone4-phosphate => 2 H2O + Phosphate + H+ + 6-7-Dimethyl-8--1-D-ribityllumazine | cytosol | 2.5.1.78 | 2607 | -
6,7-Dimethyl-8-(1-D-ribityl)lumazine:6,7-dimethyl-8-(1-D-ribityl)lumazine 2,3-butanediyltransferase | H+ + 2 6-7-Dimethyl-8--1-D-ribityllumazine => Riboflavin + 4--1-D-Ribitylamino-5-aminouracil | cytosol | 2.5.1.9 | 2609 | -
ATP:riboflavin 5'-phosphotransferase | ATP + Riboflavin => ADP + FMN + H+ | cytosol | 2.7.1.26 | 2653 | -
ATP:FMN adenylyltransferase | ATP + FMN => PPi + FAD | cytosol | 2.7.7.2 | 2653 | -
GTP 7,8-8,9-dihydrolase (diphosphate-forming) | 3 H2O + GTP => PPi + Formate + 3 H+ + 2,5-Diamino-6-(5'-phosphoribosylamino)-4-pyrimidineone | cytosol | 3.5.4.25 | 138 or 2608 | -
2,5-Diamino-6-hydroxy-4-(5-phosphoribosylamino)-pyrimidine 2-aminohydrolase | H2O + H+ + 2,5-Diamino-6-(5'-phosphoribosylamino)-4-pyrimidineone => NH3 + 5-Amino-6--5-phosphoribosylaminouracil | cytosol | 3.5.4.26 | 2610 | -
5-amino-6-(5-phosphoribitylamino)uracil:NADP+ 1'-oxidoreductase | NADP + 5-Amino-6--5-phosphoribitylaminouracil <=> NADPH + H+ + 5-Amino-6--5-phosphoribosylaminouracil | cytosol | 1.1.1.193 | 2610 | -
2,5-diamino-6-ribitylamino-4(3H)-pyrimidinone 5'-phosphate deaminase | H2O + H+ + 2,5-diamino-6-ribitylamino-4(3H)-pyrimidinone 5'-phosphate => NH3 + 5-Amino-6--5-phosphoribitylaminouracil | cytosol | 3.5.4.- | 2610 | -

Genes: 2608, 138, 2653, 2607, 2609, 2610

Subsystem: Riboflavin metabolism